sucrose biosynthesis II in Ectocarpus
Subsystem of phaeogem Ectocarpus sp6 SP, a genome-scale metabolic model of Ectocarpus. It holds 5 reactions and 29 genes.

1. UTP:alpha-D-glucose-1-phosphate uridylyltransferase (GLUC1PURIDYLTRANS-RXN)
   UTP + α-D-glucopyranose 1-phosphate + H+ ⇌ UDP-α-D-glucose + diphosphate  (cytosol)
   Genes: (Ecto_sp6_S_contig100_726_1) or (Ecto_sp6_S_contig173_5026_1) or (Ecto_sp6_S_contig21_6546_1) or (Ecto_sp6_S_contig98_18805_1) or (Ecto_sp6_S_contig6_14558_1) or (Ecto_sp6_S_contig280_8506_1 and Ecto_sp6_S_contig173_5026_1) or (Ecto_sp6_S_contig156_4303_1) or (Ecto_sp6_S_contig395_11201_1 and Ecto_sp6_S_contig78_16819_1) or (Ecto_sp6_S_contig280_8506_1)

2. hexokinase (GLUCOKIN-RXN)
   D-glucopyranose + ATP → D-glucopyranose 6-phosphate + ADP + H+  (cytosol)
   Genes: (Ecto_sp6_S_contig11_1385_1) or (Ecto_sp6_S_contig35_10386_1) or (Ecto_sp6_S_contig24_7495_1) or (Ecto_sp6_S_contig19_5569_1) or (Ecto_sp6_S_contig12_1965_1)

3. alpha-D-Glucose 1-phosphate 1,6-phosphomutase (PHOSPHOGLUCMUT-RXN)
   α-D-glucopyranose 1-phosphate ⇌ D-glucopyranose 6-phosphate  (cytosol)
   Genes: (Ecto_sp6_S_contig4_11474_1) or (Ecto_sp6_S_contig8_17175_1) or (Ecto_sp6_S_contig41_11895_1) or (Ecto_sp6_S_contig21_6546_1) or (Ecto_sp6_S_contig1_146_1) or (Ecto_sp6_S_contig133_3063_1) or (Ecto_sp6_S_contig162_4680_1) or (Ecto_sp6_S_contig115_1689_1) or (Ecto_sp6_S_contig162_4680_1 and Ecto_sp6_S_contig133_3063_1)

4. beta-D-Glucose 6-phosphate ketol-isomerase (PGLUCISOM-RXN)
   α-D-glucose 6-phosphate ⇌ β-D-fructofuranose 6-phosphate  (cytosol)
   Genes: (Ecto_sp6_S_contig291_8710_1 and Ecto_sp6_S_contig291_8709_1 and Ecto_sp6_S_contig145_3831_1) or (Ecto_sp6_S_contig171_5008_1) or (Ecto_sp6_S_contig8_16970_1 and Ecto_sp6_S_contig276_8315_1) or (Ecto_sp6_S_contig291_8710_1 and Ecto_sp6_S_contig145_3831_1) or (Ecto_sp6_S_contig291_8709_1) or (Ecto_sp6_S_contig145_3831_1) or (Ecto_sp6_S_contig133_3176_1)

5. RXN-14354
   a plant soluble heteroglycan + D-glucopyranose ⇌ a plant soluble heteroglycan + maltose  (cytosol)
   Genes: Ecto_sp6_S_contig6_14720_1